Cardiolipin Biosynthesis CL(16:1(9Z)/18:1(9Z)/18:2(9Z,12Z)/16:1(9Z)) (SMP0077910, PW078926)

Organism: Bos taurus
Category: Metabolic

Description
Cardiolipin (CL) is an important component of the inner mitochondrial membrane where it constitutes about 20% of the total lipid composition. It is essential for the optimal function of numerous enzymes that are involved in mitochondrial energy metabolism. (Wikipedia) Cardiolipin biosynthesis occurs mainly in the mitochondria, but there also exists an alternative synthesis route for CDP-diacylglycerol that takes place in the endoplasmic reticulum. This second route may supplement this pathway. All membrane-localized enzymes are coloured dark green in the image. First, dihydroxyacetone phosphate (or glycerone phosphate) from glycolysis is used by the cytosolic enzyme glycerol-3-phosphate dehydrogenase [NAD(+)] to synthesize sn-glycerol 3-phosphate. Second, the mitochondrial outer membrane enzyme glycerol-3-phosphate acyltransferase esterifies an acyl-group to the sn-1 position of sn-glycerol 3-phosphate to form 1-acyl-sn-glycerol 3-phosphate (lysophosphatidic acid or LPA). Third, the enzyme 1-acyl-sn-glycerol-3-phosphate acyltransferase converts LPA into phosphatidic acid (PA or 1,2-diacyl-sn-glycerol 3-phosphate) by esterifying an acyl-group to the sn-2 position of the glycerol backbone. PA is then transferred to the inner mitochondrial membrane to continue cardiolipin synthesis. Fourth, magnesium-dependent phosphatidate cytidylyltransferase catalyzes the conversion of PA into CDP-diacylglycerol. Fifth, CDP-diacylglycerol--glycerol-3-phosphate 3-phosphatidyltransferase synthesizes phosphatidylglycerophosphate (PGP). Sixth, phosphatidylglycerophosphatase and protein-tyrosine phosphatase dephosphorylates PGP to form phosphatidylglycerol (PG). Last, cardiolipin synthase catalyzes the synthesis of cardiolipin by transferring a phosphatidyl group from a second CDP-diacylglycerol to PG. It requires a divalent metal cation cofactor.

Reactions and transport
1. NADH + Dihydroxyacetone phosphate + Hydrogen Ion => NAD + Glycerol 3-phosphate; enzyme: Glycerol-3-phosphate dehydrogenase [NAD(+)], cytoplasmic (GPD1)
2. Palmitoleyl-CoA + Glycerol 3-phosphate => Coenzyme A + LPA(16:1(9Z)/0:0); enzyme: Dihydroxyacetone phosphate acyltransferase (GNPAT)
3. LPA(16:1(9Z)/0:0) + Oleoyl-CoA => PA(16:1(9Z)/18:1(9Z)) + Coenzyme A; enzyme: 1-acyl-sn-glycerol-3-phosphate acyltransferase delta (AGPAT4)
4. Transport: PA(16:1(9Z)/18:1(9Z)) [Mitochondrial Outer Membrane] => PA(16:1(9Z)/18:1(9Z)) [Mitochondrial Inner Membrane]
5. PA(16:1(9Z)/18:1(9Z)) + Cytidine triphosphate => Pyrophosphate + CDP-DG(16:1(9Z)/18:1(9Z)); enzyme: Phosphatidate cytidylyltransferase 2 (CDS2); EC 2.7.7.41
6. Glycerol 3-phosphate + CDP-DG(16:1(9Z)/18:1(9Z)) => Cytidine monophosphate + PGP(16:1(9Z)/18:1(9Z)); enzyme: CDP-diacylglycerol--glycerol-3-phosphate 3-phosphatidyltransferase, mitochondrial (PGS1); EC 2.7.8.5
7. Water + PGP(16:1(9Z)/18:1(9Z)) => PG(16:1(9Z)/18:1(9Z)) + Phosphate; enzyme: Protein tyrosine phosphatase, mitochondrial 1 (PTPMT1)
8. PG(16:1(9Z)/18:1(9Z)) + CDP-DG(18:2(9Z,12Z)/16:1(9Z)) => Cytidine monophosphate + CL(16:1(9Z)/18:1(9Z)/18:2(9Z,12Z)/16:1(9Z)); enzyme: CRLS1 protein (CRLS1)

Linked pathways
Glycolysis via Dihydroxyacetone phosphate

Proteins
Glycerol-3-phosphate dehydrogenase [NAD(+)], cytoplasmic (GPD1, Q5EA88); Phosphatidate cytidylyltransferase 2 (CDS2, A0JNC1); Dihydroxyacetone phosphate acyltransferase (GNPAT, A4IF87); CDP-diacylglycerol--glycerol-3-phosphate 3-phosphatidyltransferase, mitochondrial (PGS1, Q2KJ28); CRLS1 protein (CRLS1, A5PJS7); Protein tyrosine phosphatase, mitochondrial 1 (PTPMT1, Q2NKZ7); 1-acyl-sn-glycerol-3-phosphate acyltransferase delta (AGPAT4, Q5E9R2)

Metabolites
CDP-DG(16:1(9Z)/18:1(9Z)); CDP-DG(18:2(9Z,12Z)/16:1(9Z)); CL(16:1(9Z)/18:1(9Z)/18:2(9Z,12Z)/16:1(9Z)); Coenzyme A; Cytidine monophosphate; Cytidine triphosphate; Dihydroxyacetone phosphate; Glycerol 3-phosphate; Hydrogen Ion; LPA(16:1(9Z)/0:0); NAD; NADH; Oleoyl-CoA; PA(16:1(9Z)/18:1(9Z)); PG(16:1(9Z)/18:1(9Z)); PGP(16:1(9Z)/18:1(9Z)); Palmitoleyl-CoA; Phosphate; Pyrophosphate; Water